Pathway: Lysine degradation - Streptococcus pyogenes MGAS1882 (serotype M59)
KEGG pathway stx00310
Organism: Streptococcus pyogenes MGAS1882 (serotype M59) (Prokaryotes > Bacteria > Bacilli > Streptococcus)
Genes are placed on KEGG's reference pathway by orthology. The organism may not use every step.
Only part of this genome's gene assignments is listed here.
Class: Metabolism > Amino acid metabolism

## Reactions
Enzyme N6-(dihydrolipoyl)lysine => Enzyme N6-(lipoyl)lysine. Enzyme N6-(dihydrolipoyl)lysine + NAD+ <=> Enzyme N6-(lipoyl)lysine + NADH + H+ (R07618, EC 1.8.1.4). Catalysed by dihydrolipoyl dehydrogenase: acoL (MGAS1882_0778).
Acetoacetate + Butanoyl-CoA => Acetoacetyl-CoA. Butanoyl-CoA + Acetoacetate <=> Butanoic acid + Acetoacetyl-CoA (R01365, EC 2.8.3.9). Catalysed by acetate CoA/acetoacetate CoA-transferase alpha subunit: atoD.1 (MGAS1882_0156), atoD.2 (MGAS1882_1302); acetate CoA/acetoacetate CoA-transferase beta subunit: atoA.1 (MGAS1882_0157), atoA.2 (MGAS1882_1303).
